Tryptophan metabolism in Escherichia coli PA42
Subsystem of AGORA2 Escherichia coli PA42, a genome-scale metabolic model of Escherichia coli PA42, version 2.01. It holds 11 reactions and 12 genes.

1. Acetyl Coenzyme A C-Acetyltransferase, EC 2.3.1.9
   2 Acetyl-CoA <=> Acetoacetyl-CoA + CoA  (cytosol)
   Genes: (ECPA42_RS09830 or ECPA42_RS02100) or (ECPA42_RS07270 or ECPA42_RS09830 or ECPA42_RS02100)
   Rhea 21039; KEGG R00238; MetaNetX MNXR95194

2. anthranilate synthase, EC 4.1.3.27
   chorismate + L-glutamine => anthranilate + L-glutamate + H+ + Pyruvate  (cytosol)
   Genes: 1005510.3.2030_2_5.peg or 1005510.3.2031_1.peg
   MetaNetX MNXR32743

3. anthranilate phosphoribosyltransferase, EC 2.4.2.18
   anthranilate + 5-Phospho-alpha-D-ribose 1-diphosphate => Diphosphate + N-(5-Phospho-D-ribosyl)anthranilate  (cytosol)
   Genes: 1005510.3.2030_2_5.peg
   MetaNetX MNXR68365

4. phosphoribosylanthranilate isomerase, EC 5.3.1.24
   N-(5-Phospho-D-ribosyl)anthranilate <=> 1-(2-Carboxyphenylamino)-1-deoxy-D-ribulose 5-phosphate  (cytosol)
   Genes: 1005510.3.2029_9_6.peg
   MetaNetX MNXR4422

5. indole-3-glycerol-phosphate synthase, EC 4.1.1.48
   1-(2-Carboxyphenylamino)-1-deoxy-D-ribulose 5-phosphate + H+ => C-(3-Indolyl)-glycerol 3-phosphate + CO2 + H2O  (cytosol)
   Genes: 1005510.3.2029_9_6.peg
   MetaNetX MNXR3091

6. tryptophan synthase (indoleglycerol phosphate), EC 4.2.1.20
   C-(3-Indolyl)-glycerol 3-phosphate + L-serine => Glyceraldehyde 3-phosphate + H2O + L-tryptophan  (cytosol)
   Genes: 1005510.3.2027_10.peg or 1005510.3.2028_11.peg
   MetaNetX MNXR7565

7. (1S,2R)-1-C-(indol-3-yl)glycerol 3-phosphate, EC 4.2.1.20
   C-(3-Indolyl)-glycerol 3-phosphate <=> Glyceraldehyde 3-phosphate + Indole  (cytosol)
   Genes: ECPA42_RS15735 and ECPA42_RS15740
   MetaNetX MNXR9546

8. tryptophan synthase (indole), EC 4.2.1.122, 4.2.1.20
   Indole + L-serine => H2O + L-tryptophan  (cytosol)
   Genes: ECPA42_RS15735 and ECPA42_RS15740

9. Tryptophan 2-monooxygenase, EC 1.13.12.3
   O2 + L-tryptophan => CO2 + H2O + Indole-3-acetamide  (cytosol)
   MetaNetX MNXR7538

10. Tryptophanase (L-tryptophan) irreversible
   H2O + L-tryptophan => Indole + Ammonium + Pyruvate  (cytosol)

11. anthranilate synthase 2, EC 4.1.3.27
   chorismate + Ammonium => anthranilate + H2O + H+ + Pyruvate  (cytosol)
   Genes: ECPA42_RS15720 and ECPA42_RS15725
   MetaNetX MNXR81688